NAD metabolism in Escherichia coli P0301867 7
Subsystem of AGORA2 Escherichia coli P0301867 7, a genome-scale metabolic model of Escherichia coli P0301867 7, version 2.01. It holds 18 reactions and 16 genes.

reaction | equation | compartment | EC | gene rule | PMID
L-aspartate oxidase | L-aspartate + H2O + O2 -> Hydrogen peroxide + Ammonium + Oxaloacetate | cytosol | 1.4.3.16 | ECP03018677_RS14325 | -
L-aspartate oxidase | L-aspartate + Fumarate -> H+ + Iminoaspartate + Succinate | cytosol | 1.4.3.16 | - | -
quinolinate synthase | Dihydroxyacetone phosphate + Iminoaspartate -> 2 H2O + phosphate + quinolinate(2-) | cytosol | 4.1.99.- | 1116070.3.786.peg | -
Nicotinate-Nucleotide Diphosphorylase (Carboxylating) | 2 H+ + 5-Phospho-alpha-D-ribose 1-diphosphate + quinolinate(2-) -> CO2 + Nicotinate D-ribonucleotide + Diphosphate | cytosol | 2.4.2.19 | 1116070.3.168.peg | -
Nicotinate-Nucleotide Adenylyltransferase | ATP + H+ + Nicotinate D-ribonucleotide -> Deamino-NAD+ + Diphosphate | cytosol | 2.7.7.1, 2.7.7.18 | 1116070.3.687_4.peg | -
NAD synthase (nh3) | ATP + Deamino-NAD+ + Ammonium -> AMP + H+ + NAD+ + Diphosphate | cytosol | 6.3.1.5, 6.3.5.1 | 1116070.3.1964.peg | -
Nicotinate-nucleotide dimethylbenzimidazole phosphoribosyltransferase | 5,6-Dimethylbenzimidazole + Nicotinate D-ribonucleotide -> N1-(5-Phospho-alpha-D-ribosyl)-5,6-dimethylbenzimidazole + H+ + Nicotinate | cytosol | 2.4.2.21 | ECP03018677_RS11320 | -
NAPRTase | H+ + Nicotinate + 5-Phospho-alpha-D-ribose 1-diphosphate -> Nicotinate D-ribonucleotide + Diphosphate | cytosol | 2.4.2.11 | ECP03018677_RS05385 | -
Nicotinate D-Ribonucleotide Phosphohydrolase | H2O + Nicotinate D-ribonucleotide -> Nicotinate D-ribonucleoside + phosphate | cytosol | 3.1.3.-, 3.1.3.5 | ECP03018677_RS02765 | -
nucleotide phosphatase | H+ + Nicotinate + alpha-D-Ribose 1-phosphate <-> Nicotinate D-ribonucleoside + phosphate | cytosol | 2.4.2.1 | ECP03018677_RS00215 | -
L-aspartate oxidase | L-aspartate + O2 -> Hydrogen peroxide + H+ + Iminoaspartate | cytosol | 1.4.3.16 | 1116070.3.2837.peg | -
NAD Kinase | ATP + NAD+ -> ADP + H+ + NADP+ | cytosol | 2.7.1.23 | ECP03018677_RS14550 | -
NAD kinase (dTTP) | dTTP + NAD+ -> dTDP + H+ + NADP+ | cytosol | 2.7.1.23 | ECP03018677_RS14550 | -
nicotinamide-nucleotide adenylyltransferase | ATP + H+ + NMN -> NAD+ + Diphosphate | cytosol | 2.7.7.1, 2.7.7.18 | ECP03018677_RS00245 | -
NMN phosphatase | ADP + H+ + NMN -> ATP + N-Ribosylnicotinamide | cytosol | 3.1.3.2 | ECP03018677_RS00245 | -
Purine-Nucleoside Phosphorylase | phosphate + N-Ribosylnicotinamide <-> H+ + Nicotinamide + alpha-D-Ribose 1-phosphate | cytosol | 2.4.2.-, 2.4.2.1 | ECP03018677_RS00215 | -
nicotinamidase | H2O + Nicotinamide -> Nicotinate + Ammonium | cytosol | 3.5.1.19 | ECP03018677_RS10130 | -
NAD(P) transhydrogenase (B-specific) | NAD+ + NADPH <-> NADH + NADP+ | cytosol | 1.6.1.1 | ECP03018677_RS22340 or ECP03018677_RS09270 or ECP03018677_RS09265 | -

Genes: ECP03018677_RS14325, 1116070.3.2837.peg, ECP03018677_RS14550, 1116070.3.1964.peg, ECP03018677_RS05385, ECP03018677_RS00245, ECP03018677_RS10130, 1116070.3.687_4.peg, ECP03018677_RS11320, 1116070.3.168.peg, ECP03018677_RS00215, ECP03018677_RS02765, 1116070.3.786.peg, ECP03018677_RS22340, ECP03018677_RS09270, ECP03018677_RS09265